iUMN146_1321 (pascalaldo/bigg_models_data): Nucleotide Salvage Pathway
Organism: an organism or community that the file does not name
141 reactions and 77 genes.

1. 2',3'-cyclic-nucleotide phosphodiesterase (UMP) (periplasm), EC 3.1.4.16
   H2O + 2',3'-Cyclic UMP => 3'-UMP + H+  (periplasm)
   Genes: UM146_21350

2. 3'-nucleotidase (UMP) (periplasm), EC 3.1.3.6
   3'-UMP + H2O => Phosphate + Uridine  (periplasm)
   Genes: UM146_21350

3. 2',3'-cyclic-nucleotide phosphodiesterase (CMP) (periplasm), EC 3.1.4.16
   2',3'-Cyclic CMP + H2O => 3'-cmp + H+  (periplasm)
   Genes: UM146_21350

4. 3'-nucleotidase (CMP) (periplasm), EC 3.1.3.6
   3'-cmp + H2O => Phosphate + Cytidine  (periplasm)
   Genes: UM146_21350

5. 2',3'-cyclic-nucleotide phosphodiesterase (AMP) (periplasm), EC 3.1.4.16
   2',3'-Cyclic AMP + H2O => H+ + 3'-AMP  (periplasm)
   Genes: UM146_21350

6. 3'-nucleotidase (AMP) (periplasm), EC 3.1.3.6
   H2O + 3'-AMP => Phosphate + Adenosine  (periplasm)
   Genes: UM146_21350

7. 2',3'-cyclic-nucleotide phosphodiesterase (GMP) (periplasm), EC 3.1.4.16
   2',3'-Cyclic GMP + H2O => 3'-GMP + H+  (periplasm)
   Genes: UM146_21350

8. 3'-nucleotidase (GMP) (periplasm), EC 3.1.3.6
   3'-GMP + H2O => Phosphate + Guanosine  (periplasm)
   Genes: UM146_21350

9. adenylate kinase, EC 2.7.4.3
   ATP + AMP <=> 2 ADP  (cytosol)
   Genes: UM146_14990

10. adentylate kinase (GTP), EC 2.7.4.10, 2.7.4.4
   AMP + GTP <=> GDP + ADP  (cytosol)
   Genes: UM146_14990

11. adenylate cyclase, EC 4.6.1.1
   ATP => cAMP + Diphosphate  (cytosol)
   Genes: UM146_19155

12. 3',5'-cyclic-nucleotide phosphodiesterase, EC 3.1.4.17, 3.1.4.53
   H2O + cAMP => AMP + H+  (cytosol)
   Genes: UM146_09615

13. ADPribose diphosphatase, EC 3.6.1.13
   H2O + ADPribose => AMP + 2 H+ + alpha-D-Ribose 5-phosphate  (cytosol)
   Genes: UM146_17040 or UM146_01135

14. AMP nucleosidase, EC 3.2.2.4
   H2O + AMP => alpha-D-Ribose 5-phosphate + Adenine  (cytosol)
   Genes: UM146_07225

15. adenine deaminase, EC 3.5.4.2
   H2O + H+ + Adenine => Ammonium + Hypoxanthine  (cytosol)
   Genes: UM146_18535

16. hypoxanthine dehydrogenase, EC 1.17.1.4
   Hypoxanthine + Nicotinamide adenine dinucleotide + H2O => Xanthine + Nicotinamide adenine dinucleotide - reduced + H+  (cytosol)
   Genes: UM146_02190 and UM146_02185 and UM146_02180

17. purine-nucleoside phosphorylase (Xanthosine), EC 2.4.2.-, 2.4.2.1
   Phosphate + Xanthosine <=> Xanthine + alpha-D-Ribose 1-phosphate  (cytosol)
   Genes: UM146_04590

18. purine-nucleoside phosphorylase (Adenosine), EC 2.4.2.1
   Phosphate + Adenosine <=> Adenine + alpha-D-Ribose 1-phosphate  (cytosol)
   Genes: UM146_22680

19. adenine phosphoribosyltransferase, EC 2.4.2.7, 2.4.2.8
   Adenine + 5-Phospho-alpha-D-ribose 1-diphosphate => AMP + Diphosphate  (cytosol)
   Genes: UM146_15015

20. purine-nucleoside phosphorylase (Deoxyadenosine), EC 2.4.2.1
   Phosphate + Deoxyadenosine <=> 2-Deoxy-D-ribose 1-phosphate + Adenine  (cytosol)
   Genes: UM146_22680

21. deoxyuridine phosphorylase, EC 2.4.2.1, 2.4.2.2, 2.4.2.3
   Phosphate + Deoxyuridine <=> 2-Deoxy-D-ribose 1-phosphate + Uracil  (cytosol)
   Genes: UM146_22670 or UM146_22680

22. purine-nucleoside phosphorylase (Deoxyguanosine), EC 2.4.2.1, 2.4.2.4
   Phosphate + Deoxyguanosine <=> Guanine + 2-Deoxy-D-ribose 1-phosphate  (cytosol)
   Genes: UM146_04590 or UM146_22680

23. purine-nucleoside phosphorylase (Deoxyinosine), EC 2.4.2.1, 2.4.2.4
   Phosphate + Deoxyinosine <=> 2-Deoxy-D-ribose 1-phosphate + Hypoxanthine  (cytosol)
   Genes: UM146_04590 or UM146_22680

24. thymidine phosphorylase, EC 2.4.2.2, 2.4.2.4
   Phosphate + Thymidine <=> Thymine + 2-Deoxy-D-ribose 1-phosphate  (cytosol)
   Genes: UM146_22670

25. hypoxanthine phosphoribosyltransferase (Hypoxanthine), EC 2.4.2.8
   Hypoxanthine + 5-Phospho-alpha-D-ribose 1-diphosphate => Diphosphate + IMP  (cytosol)
   Genes: UM146_16025 or UM146_23430

26. 5'-nucleotidase (IMP), EC 3.1.3.5, 3.1.3.99
   H2O + IMP => Phosphate + Inosine  (cytosol)
   Genes: UM146_02835

27. Inosine hydrolase, EC 3.2.2.1, 3.2.2.2, 3.2.2.8
   H2O + Inosine => Hypoxanthine + D-Ribose  (cytosol)
   Genes: UM146_22920

28. purine-nucleoside phosphorylase (Inosine), EC 2.4.2.1, 2.4.2.15
   Phosphate + Inosine <=> Hypoxanthine + alpha-D-Ribose 1-phosphate  (cytosol)
   Genes: UM146_04590 or UM146_22680

29. purine-nucleoside phosphorylase (Guanosine), EC 2.4.2.1, 2.4.2.15
   Phosphate + Guanosine <=> Guanine + alpha-D-Ribose 1-phosphate  (cytosol)
   Genes: UM146_04590 or UM146_22680

30. guanine deaminase, EC 3.5.4.3
   H2O + Guanine + H+ => Ammonium + Xanthine  (cytosol)
   Genes: UM146_02105

31. xanthine dehydrogenase, EC 1.17.1.4
   H2O + Nicotinamide adenine dinucleotide + Xanthine => Urate + Nicotinamide adenine dinucleotide - reduced + H+  (cytosol)
   Genes: UM146_02190 and UM146_02185 and UM146_02180

32. xanthine phosphoribosyltransferase, EC 2.4.2.22, 2.4.2.8
   Xanthine + 5-Phospho-alpha-D-ribose 1-diphosphate => Diphosphate + Xanthosine 5'-phosphate  (cytosol)
   Genes: UM146_16025

33. 5'-nucleotidase (XMP), EC 3.1.3.5
   Xanthosine 5'-phosphate + H2O => Phosphate + Xanthosine  (cytosol)
   Genes: UM146_02835

34. Xanthosine hydrolase, EC 3.2.2.1
   Xanthosine + H2O => D-Ribose + Xanthine  (cytosol)
   Genes: UM146_22920

35. guanine phosphoribosyltransferase, EC 2.4.2.22, 2.4.2.7, 2.4.2.8
   Guanine + 5-Phospho-alpha-D-ribose 1-diphosphate => GMP + Diphosphate  (cytosol)
   Genes: UM146_16025 or UM146_23430

36. guanylate kinase (GMP:ATP), EC 2.7.4.8
   GMP + ATP <=> GDP + ADP  (cytosol)
   Genes: UM146_18395

37. 5'-nucleotidase (GMP), EC 3.1.3.5
   H2O + GMP => Phosphate + Guanosine  (cytosol)
   Genes: UM146_02835

38. guanosine kinase, EC 2.7.1.73
   Guanosine + ATP => H+ + GMP + ADP  (cytosol)
   Genes: UM146_14975

39. pyrimidine-nucleoside phosphorylase (uracil), EC 2.4.2.2, 2.4.2.3
   Phosphate + Uridine <=> alpha-D-Ribose 1-phosphate + Uracil  (cytosol)
   Genes: UM146_19385

40. dihydrouracil dehydrogenase (NAD), EC 1.3.1.1
   5,6-dihydrouracil + Nicotinamide adenine dinucleotide <=> Nicotinamide adenine dinucleotide - reduced + H+ + Uracil  (cytosol)
   Genes: UM146_06055 and UM146_06060

41. pyrimidine oxygenase
   O2 + Nicotinamide adenine dinucleotide - reduced + H+ + Uracil => Nicotinamide adenine dinucleotide + Ureidoacrylate peracid  (cytosol)
   Genes: UM146_12550 and UM146_12575

42. peroxyureidoacrylate hydrolase, EC 3.5.1.110
   H2O + Ureidoacrylate peracid => Carbamate + Peroxyaminoacrylate + H+  (cytosol)
   Genes: UM146_12555

43. carbamate deaminase, EC 3.5.1.110, 4.2.1.104
   Carbamate + 2 H+ => Ammonium + CO2  (cytosol)
   Genes: none (spontaneous)

44. peroxyaminoacrylate reductase
   Peroxyaminoacrylate + Nicotinamide adenine dinucleotide - reduced => H2O + Nicotinamide adenine dinucleotide + 3-Aminoacrylate  (cytosol)
   Genes: UM146_12560

45. 3-aminoacrylate hydrolase, EC 3.5.1.-
   H2O + H+ + 3-Aminoacrylate => Ammonium + Malonate semialdehyde  (cytosol)
   Genes: UM146_12565

46. malonic semialdehyde reductase, EC 1.1.1.-, 1.1.1.298
   H+ + Malonate semialdehyde + Nicotinamide adenine dinucleotide phosphate - reduced => Nicotinamide adenine dinucleotide phosphate + 3-Hydroxypropanoate  (cytosol)
   Genes: UM146_12570 or UM146_09295

47. uracil phosphoribosyltransferase, EC 2.4.2.9
   5-Phospho-alpha-D-ribose 1-diphosphate + Uracil => UMP + Diphosphate  (cytosol)
   Genes: UM146_04235

48. 5'-nucleotidase (UMP), EC 3.1.3.5
   H2O + UMP => Phosphate + Uridine  (cytosol)
   Genes: UM146_02835 or UM146_22620

49. uridine kinase (GTP:Uridine), EC 2.7.1.48
   GTP + Uridine => UMP + GDP + H+  (cytosol)
   Genes: UM146_06450

50. UMP kinase, EC 2.7.4.14, 2.7.4.22, 2.7.4.4
   UMP + ATP <=> UDP + ADP  (cytosol)
   Genes: UM146_13000 or UM146_23660

51. insosine kinase, EC 2.7.1.73
   Inosine + ATP => IMP + H+ + ADP  (cytosol)
   Genes: UM146_14975

52. Ap4A synthetase, EC 2.7.7
   H+ + 2 ATP => P1,P4-Bis(5'-adenosyl) tetraphosphate + Diphosphate  (cytosol)
   Genes: UM146_02070

53. Ap4A hydrolase, EC 3.6.1.41
   P1,P4-Bis(5'-adenosyl) tetraphosphate + H2O => 2 H+ + 2 ADP  (cytosol)
   Genes: UM146_23040

54. Ap5A hydrolase, EC 3.6.1.61
   H2O + P1,P5-Bis(5'-adenosyl) pentaphosphate => 2 H+ + ADP + ATP  (cytosol)
   Genes: UM146_23040

55. ATP amine hydrolysis (spontaneous), EC 3.5.4.17, 3.5.4.18
   H2O + H+ + ATP => Ammonium + ITP  (cytosol)
   Genes: none (spontaneous)

56. adentylate kinase (ITP)
   AMP + ITP <=> IDP + ADP  (cytosol)
   Genes: UM146_14990

57. nucleoside-triphosphatase (ITP), EC 3.6.1, 3.6.1.5
   ITP + H2O => IDP + Phosphate + H+  (cytosol)
   Genes: UM146_21055 or UM146_22740

58. Nucleoside triphosphate pyrophosphorylase (itp), EC 3.6.1.-, 3.6.1.8, 3.6.1.9
   H2O + ITP => IMP + Diphosphate + H+  (cytosol)
   Genes: UM146_01745

59. CMP nucleosidase, EC 3.2.2.10
   H2O + CMP => Cytosine + alpha-D-Ribose 5-phosphate  (cytosol)

60. Cytosine deaminase, EC 3.5.4.1
   H2O + Cytosine + H+ => Ammonium + Uracil  (cytosol)
   Genes: UM146_15600

61. cytidylate kinase (CMP), EC 2.7.4.14, 2.7.4.25
   CMP + ATP <=> CDP + ADP  (cytosol)
   Genes: UM146_13000

62. nucleoside-diphosphate kinase (ATP:CDP), EC 2.7.4.6
   CDP + ATP <=> CTP + ADP  (cytosol)
   Genes: UM146_04115 or UM146_14990

63. nucleoside-triphosphatase (CTP), EC 3.6.1.15, 3.6.1.5
   H2O + CTP => Phosphate + CDP + H+  (cytosol)
   Genes: UM146_21055

64. ribonucleoside-diphosphate reductase (CDP), EC 1.17.4.1
   CDP + Reduced thioredoxin => Oxidized thioredoxin + dCDP + H2O  (cytosol)
   Genes: ((UM146_05635 and UM146_05630) and UM146_19040) or ((UM146_05635 and UM146_05630) and UM146_03805)

65. cytidylate kinase (dCMP), EC 2.7.4.13, 2.7.4.14, 2.7.4.25
   dCMP + ATP <=> ADP + dCDP  (cytosol)
   Genes: UM146_13000

66. nucleoside-diphosphate kinase (ATP:dCDP), EC 2.7.4.6
   dCDP + ATP <=> dCTP + ADP  (cytosol)
   Genes: UM146_14990 or UM146_04115

67. dCTP deaminase, EC 3.5.4.13
   H2O + dCTP + H+ => Ammonium + dUTP  (cytosol)
   Genes: UM146_06455

68. dUTP diphosphatase, EC 3.6.1.-, 3.6.1.23, 3.6.1.9
   dUTP + H2O => dUMP + H+ + Diphosphate  (cytosol)
   Genes: UM146_18355 or UM146_05545

69. 5'-nucleotidase (dUMP), EC 3.1.3.5, 3.1.3.89
   H2O + dUMP => Phosphate + Deoxyuridine  (cytosol)
   Genes: UM146_05360 or UM146_02835 or UM146_22620

70. deoxyuridine kinase (ATP:Deoxyuridine), EC 2.7.1.145, 2.7.1.21
   Deoxyuridine + ATP => dUMP + H+ + ADP  (cytosol)
   Genes: UM146_10880

71. thymidylate synthase, EC 2.1.1.45
   5,10-Methylenetetrahydrofolate + dUMP => 7,8-Dihydrofolate + dTMP  (cytosol)
   Genes: UM146_02290

72. dTMP kinase, EC 2.7.4.12, 2.7.4.13, 2.7.4.9
   dTMP + ATP <=> dTDP + ADP  (cytosol)
   Genes: UM146_11835

73. nucleoside-diphosphate kinase (ATP:dTDP), EC 2.7.4.6
   dTDP + ATP <=> dTTP + ADP  (cytosol)
   Genes: UM146_14990 or UM146_04115

74. Nucleoside triphosphate pyrophosphorylase (dttp), EC 3.6.1.19, 3.6.1.9
   dTTP + H2O => H+ + Diphosphate + dTMP  (cytosol)
   Genes: UM146_02665 or UM146_05545

75. 5'-nucleotidase (dTMP), EC 3.1.3.35, 3.1.3.5, 3.1.3.89
   H2O + dTMP => Phosphate + Thymidine  (cytosol)
   Genes: UM146_05360 or UM146_02835 or UM146_22620

76. thymidine kinase (ATP:thymidine), EC 2.7.1.145, 2.7.1.21
   Thymidine + ATP => H+ + dTMP + ADP  (cytosol)
   Genes: UM146_10880

77. uridylate kinase dUMP, EC 2.7.4.13, 2.7.4.4, 2.7.4.9
   dUMP + ATP <=> dUDP + ADP  (cytosol)
   Genes: UM146_23660

78. nucleoside-diphosphate kinase (ATP:dUDP), EC 2.7.4.6
   dUDP + ATP <=> dUTP + ADP  (cytosol)
   Genes: UM146_04115 or UM146_14990

79. Nucleoside triphosphate pyrophosphorylase (dctp), EC 3.6.1.12, 3.6.1.65, 3.6.1.9
   H2O + dCTP => dCMP + Diphosphate + H+  (cytosol)
   Genes: UM146_02665 or UM146_05545 or UM146_08345

80. 5'-nucleotidase (dCMP), EC 3.1.3.5, 3.1.3.89
   dCMP + H2O => Phosphate + Deoxycytidine  (cytosol)
   Genes: UM146_02835 or UM146_05360

81. deoxycytidine deaminase, EC 3.5.4.5
   H2O + H+ + Deoxycytidine => Deoxyuridine + Ammonium  (cytosol)
   Genes: UM146_06075

82. ribonucleoside-diphosphate reductase (CDP) (glutaredoxin)
   CDP + glutaredoxin (reduced) => H2O + glutaredoxin (oxidized) + dCDP  (cytosol)
   Genes: (UM146_13405 and (UM146_03205 and UM146_03200)) or (UM146_18215 and (UM146_03205 and UM146_03200)) or (UM146_08880 and (UM146_03205 and UM146_03200)) or (UM146_12010 and (UM146_03205 and UM146_03200))

83. Nucleoside triphosphate pyrophosphorylase (ctp), EC 3.6.1.65, 3.6.1.8, 3.6.1.9
   H2O + CTP => CMP + Diphosphate + H+  (cytosol)
   Genes: UM146_08345 or UM146_02665

84. ribonucleoside-triphosphate reductase (CTP) (flavodoxin)
   CTP + 2 Flavodoxin reduced + 2 H+ => H2O + dCTP + 2 flavodoxin semi oxidized  (cytosol)
   Genes: (UM146_14135 and UM146_19850 and UM146_21450 and UM146_21445) or (UM146_02045 and UM146_19850 and UM146_21450 and UM146_21445) or (UM146_14135 and UM146_21450) or (UM146_02045 and UM146_21450)

85. Gp4G hydrolase
   P1,P4-Bis(5'-guanosyl) tetraphosphate + H2O => 2 GDP + 2 H+  (cytosol)
   Genes: UM146_23040

86. GTP amine hydrolysis (spontaneous)
   GTP + H2O + H+ => Ammonium + XTP  (cytosol)
   Genes: none (spontaneous)

87. nucleoside-triphosphatase (XTP), EC 3.6.1
   H2O + XTP => Phosphate + XDP + H+  (cytosol)
   Genes: UM146_22740

88. Nucleoside triphosphate pyrophosphorylase (xtp), EC 3.6.1.-, 3.6.1.66
   H2O + XTP => Diphosphate + H+ + Xanthosine 5'-phosphate  (cytosol)
   Genes: UM146_01745

89. guanylate cyclase, EC 4.6.1.1, 4.6.1.2
   GTP => 3',5'-Cyclic GMP + Diphosphate  (cytosol)

90. 3',5'-cyclic-nucleotide phosphodiesterase, EC 3.1.4.17, 3.1.4.35
   H2O + 3',5'-Cyclic GMP => H+ + GMP  (cytosol)
   Genes: UM146_09615

91. nucleoside-diphosphate kinase (ATP:GDP), EC 2.7.4.6
   GDP + ATP <=> GTP + ADP  (cytosol)
   Genes: UM146_14990 or UM146_04115

92. nucleoside-diphosphate kinase (ATP:UDP), EC 2.7.4.6
   UDP + ATP <=> UTP + ADP  (cytosol)
   Genes: UM146_14990 or UM146_04115

93. Nucleoside triphosphate pyrophosphorylase (utp), EC 3.6.1.8, 3.6.1.9
   H2O + UTP => UMP + Diphosphate + H+  (cytosol)
   Genes: UM146_02665

94. ribonucleoside-triphosphate reductase (UTP) (flavodoxin)
   2 Flavodoxin reduced + 2 H+ + UTP => dUTP + H2O + 2 flavodoxin semi oxidized  (cytosol)
   Genes: (UM146_14135 and UM146_19850 and UM146_21450 and UM146_21445) or (UM146_02045 and UM146_19850 and UM146_21450 and UM146_21445) or (UM146_14135 and UM146_21450) or (UM146_02045 and UM146_21450)

95. nicotinate-nucleotide adenylyltransferase, EC 2.7.7.1, 2.7.7.18
   H+ + Nicotinate D-ribonucleotide + ATP <=> Deamino-NAD+ + Diphosphate  (cytosol)
   Genes: UM146_14320

96. 5'-nucleotidase (XMP), EC 3.1.3.5
   Xanthosine 5'-phosphate + H2O => Phosphate + Xanthosine  (periplasm)
   Genes: UM146_14960 or UM146_20460

97. 5'-nucleotidase (IMP), EC 3.1.3.5, 3.1.3.99
   IMP + H2O => Phosphate + Inosine  (periplasm)
   Genes: UM146_14960 or UM146_20460

98. 5'-nucleotidase (dIMP) (periplasm)
   H2O + dIMP => Phosphate + Deoxyinosine  (periplasm)
   Genes: UM146_14960 or UM146_20460

99. 5'-nucleotidase (dUMP), EC 3.1.3.5, 3.1.3.89
   dUMP + H2O => Phosphate + Deoxyuridine  (periplasm)
   Genes: UM146_14960 or UM146_20460

100. 5'-nucleotidase (UMP), EC 3.1.3.5
   UMP + H2O => Phosphate + Uridine  (periplasm)
   Genes: UM146_14960 or UM146_20460

101. 5'-nucleotidase (dCMP), EC 3.1.3.5, 3.1.3.89
   dCMP + H2O => Phosphate + Deoxycytidine  (periplasm)
   Genes: UM146_14960 or UM146_20460

102. 5'-nucleotidase (CMP), EC 3.1.3.5, 3.1.3.91
   H2O + CMP => Phosphate + Cytidine  (cytosol)
   Genes: UM146_02835

103. cytidine deaminase, EC 3.5.4.5
   H2O + Cytidine + H+ => Ammonium + Uridine  (cytosol)
   Genes: UM146_06075

104. cytidine kinase (GTP), EC 2.7.1.213, 2.7.1.48
   GTP + Cytidine => CMP + GDP + H+  (cytosol)
   Genes: UM146_06450

105. 5'-nucleotidase (CMP), EC 3.1.3.5, 3.1.3.91
   CMP + H2O => Phosphate + Cytidine  (periplasm)
   Genes: UM146_14960 or UM146_20460

106. 5'-nucleotidase (dTMP), EC 3.1.3.35, 3.1.3.5, 3.1.3.89
   dTMP + H2O => Phosphate + Thymidine  (periplasm)
   Genes: UM146_14960 or UM146_20460

107. 5'-nucleotidase (dAMP), EC 3.1.3.5, 3.1.3.89
   dAMP + H2O => Phosphate + Deoxyadenosine  (periplasm)
   Genes: UM146_14960 or UM146_20460

108. 5'-nucleotidase (AMP), EC 3.1.3.5
   H2O + AMP => Phosphate + Adenosine  (cytosol)
   Genes: UM146_02835

109. Adenosine deaminase, EC 3.5.4.4
   Adenosine + H2O + H+ => Ammonium + Inosine  (cytosol)
   Genes: UM146_09040

110. adenosine kinase, EC 2.7.1.20, 2.7.1.74
   Adenosine + ATP => AMP + H+ + ADP  (cytosol)
   Genes: UM146_14990

111. 5'-nucleotidase (AMP), EC 3.1.3.5
   AMP + H2O => Phosphate + Adenosine  (periplasm)
   Genes: UM146_14960 or UM146_20460

112. 5'-nucleotidase (dGMP), EC 3.1.3.5, 3.1.3.89
   dGMP + H2O => Phosphate + Deoxyguanosine  (periplasm)
   Genes: UM146_14960 or UM146_20460

113. 5'-nucleotidase (GMP), EC 3.1.3.5
   H2O + GMP => Phosphate + Guanosine  (periplasm)
   Genes: UM146_14960 or UM146_20460

114. nucleoside-triphosphatase (ATP), EC 3.6.1.15, 3.6.1.3, 3.6.1.5
   H2O + ATP => Phosphate + H+ + ADP  (cytosol)
   Genes: UM146_21055

115. nucleoside-triphosphatase (GTP), EC 3.6.1.15, 3.6.1.5, 3.6.5.1
   GTP + H2O => Phosphate + GDP + H+  (cytosol)
   Genes: UM146_21055

116. nucleoside-triphosphatase (GTP) (periplasm), EC 3.6.1.15, 3.6.1.5, 3.6.5.1
   GTP + H2O => Phosphate + GDP + H+  (periplasm)
   Genes: UM146_12675

117. Nucleoside triphosphate pyrophosphorylase (gtp), EC 3.6.1.-, 3.6.1.8, 3.6.1.9
   GTP + H2O => Diphosphate + H+ + GMP  (cytosol)
   Genes: UM146_23285 or UM146_02665

118. Nucleoside triphosphate pyrophosphorylase (atp), EC 3.6.1.8, 3.6.1.9
   H2O + ATP => AMP + Diphosphate + H+  (cytosol)
   Genes: UM146_02665

119. Nucleoside triphosphate tripolyhydrolase
   GTP + H2O => Guanosine + Inorganic triphosphate  (cytosol)
   Genes: UM146_23615

120. ribonucleoside-diphosphate reductase (ADP), EC 1.17.4.1
   Reduced thioredoxin + ADP => Oxidized thioredoxin + dADP + H2O  (cytosol)
   Genes: ((UM146_05635 and UM146_05630) and UM146_03805) or ((UM146_05635 and UM146_05630) and UM146_19040)

121. deoxyadenylate kinase, EC 2.7.4.11, 2.7.4.13, 2.7.4.3
   dAMP + ATP <=> dADP + ADP  (cytosol)
   Genes: UM146_14990

122. nucleoside-diphosphate kinase (ATP:dADP), EC 2.7.4.6
   dADP + ATP <=> dATP + ADP  (cytosol)
   Genes: UM146_14990 or UM146_04115

123. dATP amine hydrolysis (spontaneous)
   dATP + H2O + H+ => dITP + Ammonium  (cytosol)
   Genes: none (spontaneous)

124. nucleoside-triphosphatase (dITP)
   dITP + H2O => Phosphate + dIDP + H+  (cytosol)
   Genes: UM146_22740

125. Nucleoside triphosphate pyrophosphorylase (ditp), EC 3.6.1.-, 3.6.1.66
   dITP + H2O => dIMP + Diphosphate + H+  (cytosol)
   Genes: UM146_01745

126. 5'-nucleotidase (dIMP)
   dIMP + H2O => Phosphate + Deoxyinosine  (cytosol)
   Genes: UM146_05360 or UM146_02835

127. Nucleoside triphosphate pyrophosphorylase (datp), EC 3.6.1.19, 3.6.1.9
   dATP + H2O => Diphosphate + H+ + dAMP  (cytosol)
   Genes: UM146_02665 or UM146_07825

128. 5'-nucleotidase (dAMP), EC 3.1.3.5, 3.1.3.89
   dAMP + H2O => Phosphate + Deoxyadenosine  (cytosol)
   Genes: UM146_05360 or UM146_02835

129. Deoxyadenosine deaminase, EC 3.5.4.4
   H2O + H+ + Deoxyadenosine => Ammonium + Deoxyinosine  (cytosol)
   Genes: UM146_09040

130. ribonucleoside-diphosphate reductase (ADP) (glutaredoxin)
   glutaredoxin (reduced) + ADP => dADP + H2O + glutaredoxin (oxidized)  (cytosol)
   Genes: (UM146_12010 and (UM146_03205 and UM146_03200)) or (UM146_18215 and (UM146_03205 and UM146_03200)) or (UM146_08880 and (UM146_03205 and UM146_03200)) or (UM146_13405 and (UM146_03205 and UM146_03200))

131. ribonucleoside-diphosphate reductase (GDP), EC 1.17.4.1
   Reduced thioredoxin + GDP => Oxidized thioredoxin + H2O + dGDP  (cytosol)
   Genes: ((UM146_05635 and UM146_05630) and UM146_19040) or ((UM146_05635 and UM146_05630) and UM146_03805)

132. deoxyguanylate kinase (dGMP:ATP), EC 2.7.4.12, 2.7.4.13, 2.7.4.8
   dGMP + ATP <=> dGDP + ADP  (cytosol)
   Genes: UM146_18395

133. nucleoside-diphosphate kinase (ATP:dGDP), EC 2.7.4.6
   dGDP + ATP <=> dGTP + ADP  (cytosol)
   Genes: UM146_14990 or UM146_04115

134. Nucleoside triphosphate pyrophosphorylase (dgtp), EC 3.6.1.-, 3.6.1.19, 3.6.1.9
   dGTP + H2O => Diphosphate + H+ + dGMP  (cytosol)
   Genes: UM146_23285 or UM146_02665

135. 5'-nucleotidase (dGMP), EC 3.1.3.5, 3.1.3.89
   H2O + dGMP => Phosphate + Deoxyguanosine  (cytosol)
   Genes: UM146_05360 or UM146_02835

136. Nucleoside triphosphate tripolyhydrolase, EC 3.1.5.1
   H2O + dGTP => Deoxyguanosine + Inorganic triphosphate  (cytosol)
   Genes: UM146_23615

137. ribonucleoside-diphosphate reductase (GDP) (glutaredoxin)
   GDP + glutaredoxin (reduced) => H2O + dGDP + glutaredoxin (oxidized)  (cytosol)
   Genes: (UM146_13405 and (UM146_03205 and UM146_03200)) or (UM146_18215 and (UM146_03205 and UM146_03200)) or (UM146_12010 and (UM146_03205 and UM146_03200)) or (UM146_08880 and (UM146_03205 and UM146_03200))

138. ribonucleoside-diphosphate reductase (UDP), EC 1.17.4.1
   Reduced thioredoxin + UDP => Oxidized thioredoxin + dUDP + H2O  (cytosol)
   Genes: ((UM146_05635 and UM146_05630) and UM146_19040) or ((UM146_05635 and UM146_05630) and UM146_03805)

139. ribonucleoside-diphosphate reductase (UDP) (glutaredoxin)
   glutaredoxin (reduced) + UDP => dUDP + H2O + glutaredoxin (oxidized)  (cytosol)
   Genes: (UM146_13405 and (UM146_03205 and UM146_03200)) or (UM146_12010 and (UM146_03205 and UM146_03200)) or (UM146_18215 and (UM146_03205 and UM146_03200)) or (UM146_08880 and (UM146_03205 and UM146_03200))

140. ribonucleoside-triphosphate reductase (ATP) (flavodoxin)
   2 Flavodoxin reduced + 2 H+ + ATP => dATP + 2 flavodoxin semi oxidized + H2O  (cytosol)
   Genes: (UM146_14135 and UM146_19850 and UM146_21450 and UM146_21445) or (UM146_02045 and UM146_19850 and UM146_21450 and UM146_21445) or (UM146_14135 and UM146_21450) or (UM146_02045 and UM146_21450)

141. ribonucleoside-triphosphate reductase (GTP) (flavodoxin)
   GTP + 2 Flavodoxin reduced + 2 H+ => H2O + dGTP + 2 flavodoxin semi oxidized  (cytosol)
   Genes: (UM146_14135 and UM146_19850 and UM146_21450 and UM146_21445) or (UM146_02045 and UM146_19850 and UM146_21450 and UM146_21445) or (UM146_14135 and UM146_21450) or (UM146_02045 and UM146_21450)